A KEGG organism pathway
Organism: Burkholderia thailandensis H0587 (Prokaryotes > Bacteria > Betaproteobacteria > Burkholderia)
Derived from the reference map by orthology, which does not show that the pathway is active here.

[Reaction sequence 1 (genes listed for only part of it)]
(1) GTP => 2,5-Diamino-6-(5-phospho-D-ribosylamino)pyrimidin-4(3H)-one. GTP + 4 H2O <=> Formate + 2,5-Diamino-6-(5-phospho-D-ribosylamino)pyrimidin-4(3H)-one + 2 Orthophosphate (R00425, EC 3.5.4.25). Catalysed by GTP cyclohydrolase II: BTL_4019, ribA (BTL_4280); 3,4-dihydroxy 2-butanone 4-phosphate synthase / GTP cyclohydrolase II: ribB (BTL_1210).
(2) 2,5-Diamino-6-(5-phospho-D-ribosylamino)pyrimidin-4(3H)-one => 5-Amino-6-(5'-phosphoribosylamino)uracil. 2,5-Diamino-6-(5-phospho-D-ribosylamino)pyrimidin-4(3H)-one + H2O <=> 5-Amino-6-(5'-phosphoribosylamino)uracil + Ammonia (R03459, EC 3.5.4.26). Catalysed by diaminohydroxyphosphoribosylaminopyrimidine deaminase / 5-amino-6-(5-phosphoribosylamino)uracil reductase: ribD (BTL_1212).
(3) 5-Amino-6-(5'-phosphoribosylamino)uracil => 5-Amino-6-(5'-phospho-D-ribitylamino)uracil. 5-Amino-6-(5'-phospho-D-ribitylamino)uracil + NADP+ <=> 5-Amino-6-(5'-phosphoribosylamino)uracil + NADPH + H+ (R03458, EC 1.1.1.193). Catalysed by diaminohydroxyphosphoribosylaminopyrimidine deaminase / 5-amino-6-(5-phosphoribosylamino)uracil reductase: ribD.
(4) 5-Amino-6-(5'-phospho-D-ribitylamino)uracil => 5-Amino-6-(1-D-ribitylamino)uracil. Reaction R07280. No gene is listed for this step.
(5) New starting compound: D-Ribulose 5-phosphate => L-3,4-Dihydroxybutan-2-one 4-phosphate. D-Ribulose 5-phosphate <=> L-3,4-Dihydroxybutan-2-one 4-phosphate + Formate (R07281, EC 4.1.99.12). Catalysed by 3,4-dihydroxy 2-butanone 4-phosphate synthase: ribB (BTL_3105); 3,4-dihydroxy 2-butanone 4-phosphate synthase / GTP cyclohydrolase II: ribB.
(6) 5-Amino-6-(1-D-ribitylamino)uracil + L-3,4-Dihydroxybutan-2-one 4-phosphate => 6,7-Dimethyl-8-(D-ribityl)lumazine. 5-Amino-6-(1-D-ribitylamino)uracil + L-3,4-Dihydroxybutan-2-one 4-phosphate <=> 6,7-Dimethyl-8-(D-ribityl)lumazine + 2 H2O + Orthophosphate (R04457, EC 2.5.1.78). Catalysed by 6,7-dimethyl-8-ribityllumazine synthase: ribH (BTL_1209).
(7) 6,7-Dimethyl-8-(D-ribityl)lumazine => Riboflavin. 2 6,7-Dimethyl-8-(D-ribityl)lumazine <=> Riboflavin + 5-Amino-6-(1-D-ribitylamino)uracil (R00066, EC 2.5.1.9). Catalysed by riboflavin synthase: ribE (BTL_1211).
(8) Riboflavin => FMN. ATP + Riboflavin <=> ADP + FMN (R00549, EC 2.7.1.26). Catalysed by riboflavin kinase / FMN adenylyltransferase: ribF (BTL_2930).
(9) FMN => FAD. ATP + FMN <=> Diphosphate + FAD (R00161, EC 2.7.7.2). Catalysed by riboflavin kinase / FMN adenylyltransferase: ribF.

[Further reactions]
* FMN => Reduced FMN. Reduced FMN + NAD+ <=> FMN + NADH + H+ (R05705, EC 1.5.1.36). Catalysed by flavin reductase (NADH): hpaC (BTL_5434).
* Reduced FMN => Dimethylbenzimidazole. Reduced FMN + Oxygen <=> Dimethylbenzimidazole + D-Erythrose 4-phosphate + H2O (R09083, EC 1.13.11.79). Catalysed by 5,6-dimethylbenzimidazole synthase: bluB (BTL_1094).
* Dimethylallyl phosphate + Reduced FMN => Prenylated FMNH2. Dimethylallyl phosphate + Reduced FMN <=> Prenylated FMNH2 + Orthophosphate (R11225, EC 2.5.1.129). Catalysed by flavin prenyltransferase: BTL_733.
* FMN => Reduced FMN. Reduced FMN + NADP+ <=> FMN + NADPH + H+ (R05706, EC 1.5.1.38). Catalysed by FMN reductase: BTL_3760.
* Riboflavin => Reduced riboflavin. Reduced riboflavin + NAD+ <=> Riboflavin + NADH + H+ (R09750, EC 1.5.1.36). Catalysed by flavin reductase (NADH): hpaC.
* FAD => FADH2. FADH2 + NAD+ <=> FAD + NADH + H+ (R09748, EC 1.5.1.36). Catalysed by flavin reductase (NADH): hpaC.
* Dimethylallyl diphosphate => Dimethylallyl phosphate. Dimethylallyl diphosphate + H2O <=> Dimethylallyl phosphate + Orthophosphate (R12896, EC 3.6.1.-). Catalysed by ADP-ribose diphosphatase: BTL_2562.
* Prenol => Dimethylallyl phosphate. Prenol + ATP <=> Dimethylallyl phosphate + ADP (R12897, EC 2.7.1.-). Catalysed by hydroxyethylthiazole kinase: BTL_4005.

This pathway is Riboflavin metabolism - Burkholderia thailandensis H0587.
KEGG pathway btz00740
Class: Metabolism > Metabolism of cofactors and vitamins
